One subsystem of metabat1.59 (gzampieri/syntrophy), a genome-scale metabolic model of an organism or community that the file does not name: 17 reactions and 15 genes.
The model file names no subsystems; reactions are grouped by the subsystem or pathway that their identifiers have in BiGG, VMH, KEGG or MetaCyc, so a group may be only a fragment of its pathway.

- 2-Phospho-D-glycerate <=> H2O + Phosphoenolpyruvate in the cytosol. 2-phospho-D-glycerate hydro-lyase (phosphoenolpyruvate-forming) (EC 4.2.1.11), encoded by metabat1_59__contig889_225.
- NAD + Ethanol <=> H+ + NADH + Acetaldehyde in the cytosol. Ethanol:NAD+ oxidoreductase (EC 1.1.1.1), no gene assigned.
- H2O + NAD + Acetaldehyde => 2 H+ + NADH + Acetate in the cytosol. Acetaldehyde:NAD+ oxidoreductase (EC 1.2.1.3, 1.1.1.70), encoded by metabat1_59__contig889_1186.
- ATP + CoA + Acetate => H+ + AMP + PPi + Acetyl-CoA in the cytosol. Acetate:CoA ligase (AMP-forming) (EC 6.2.1.1), encoded by metabat1_59__contig889_1451 or metabat1_59__contig889_68.
- H2O + NADP + Acetaldehyde => 2 H+ + NADPH + Acetate in the cytosol. aldehyde dehydrogenase, putative / antiquitin, putative (EC 1.2.1.3, 1.1.1.70), encoded by metabat1_59__contig889_1186.
- Glucose-1-phosphate <=> D-glucose-6-phosphate in the cytosol. alpha-D-Glucose 1-phosphate 1,6-phosphomutase (EC 5.4.2.2, 2.7.5.1), encoded by metabat1_59__contig889_581 or metabat1_59__contig889_587.
- D-glucose-6-phosphate <=> beta-D-Glucose 6-phosphate in the cytosol. alpha-D-Glucose 6-phosphate ketol-isomerase (EC 5.3.1.9), no gene assigned.
- beta-D-Glucose 6-phosphate <=> D-fructose-6-phosphate in the cytosol. beta-D-Glucose 6-phosphate ketol-isomerase (EC 5.3.1.9), no gene assigned.
- 2-Phospho-D-glycerate <=> 3-Phosphoglycerate in the cytosol. 2-Phospho-D-glycerate 2,3-phosphomutase (EC 5.4.2.12), encoded by metabat1_59__contig889_1742 or metabat1_59__contig889_580.
- ATP + 3-Phosphoglycerate <=> ADP + 1,3-Bisphospho-D-glycerate in the cytosol. ATP:3-phospho-D-glycerate 1-phosphotransferase (EC 2.7.2.3), encoded by metabat1_59__contig889_1125.
- Phosphate + NAD + Glyceraldehyde3-phosphate <=> H+ + NADH + 1,3-Bisphospho-D-glycerate in the cytosol. D-Glyceraldehyde-3-phosphate:NAD+ oxidoreductase(phosphorylating) (EC 1.2.1.12), no gene assigned.
- 1,6-di-O-phosphonato-beta-D-fructofuranose <=> Glycerone-phosphate + Glyceraldehyde3-phosphate in the cytosol. beta-D-fructose-1,6-bisphosphate D-glyceraldehyde-3-phosphate-lyase (glycerone-phosphate-forming) (EC 4.1.2.13, 4.1.2.7), encoded by metabat1_59__contig889_491.
- Glyceraldehyde3-phosphate <=> Glycerone-phosphate in the cytosol. D-glyceraldehyde-3-phosphate aldose-ketose-isomerase (EC 5.3.1.1), encoded by metabat1_59__contig889_1126.
- 6-O-phosphonato-alpha-D-glucopyranose <=> 6-O-phosphonato-beta-D-fructofuranose in the cytosol. alpha-D-Glucose 6-phosphate ketol-isomerase (EC 5.3.1.9), no gene assigned.
- H2O + 1,6-di-O-phosphonato-beta-D-fructofuranose => Phosphate + 6-O-phosphonato-beta-D-fructofuranose in the cytosol. beta-D-Fructose 1,6-bisphosphate 1-phosphohydrolase (EC 3.1.3.11), encoded by metabat1_59__contig889_491.
- NAD + L-Lactate <=> Pyruvate + H+ + NADH in the cytosol. (S)-Lactate:NAD+ oxidoreductase (EC 1.1.1.27), no gene assigned.
- Pyruvate + H+ + TPP => CO2 + 2-Hydroxyethyl-ThPP in the cytosol. pyruvate:thiamin diphosphate acetaldehydetransferase (decarboxylating) (EC 2.2.1.6, 4.1.3.18), encoded by (metabat1_59__contig889_1686 or metabat1_59__contig889_567 or metabat1_59__contig889_740) and metabat1_59__contig889_741.

Genes: metabat1_59__contig889_1686, metabat1_59__contig889_567, metabat1_59__contig889_740, metabat1_59__contig889_741, metabat1_59__contig889_1451, metabat1_59__contig889_68, metabat1_59__contig889_225, metabat1_59__contig889_1186, metabat1_59__contig889_581, metabat1_59__contig889_587, metabat1_59__contig889_1126, metabat1_59__contig889_1125, metabat1_59__contig889_1742, metabat1_59__contig889_580, metabat1_59__contig889_491

Subsystem: Glycolysis / Gluconeogenesis